Model Exported from COBRA Toolbox (hongzhonglu/yeast_GEM_multi_omics_analysis): Transport [c, p]
Organism: Saccharomyces cerevisiae S288C
26 reactions.

reaction | equation | compartment | EC | gene rule | PMID
r_1610: 4-hydroxy-2-oxoglutarate transport | 4-hydroxy-2-oxoglutarate (s_0282) ⇌ 4-hydroxy-2-oxoglutarate (s_0284) | cytoplasm | - | - | -
r_1638: acetylcarnitine transport | O-acetylcarnitine (s_1237) → O-acetylcarnitine (s_1235) | cytoplasm | - | - | -
r_1647: AKG transporter, peroxisome | 2-oxoglutarate (s_0180) ⇌ 2-oxoglutarate (s_0184) | cytoplasm | - | - | -
r_1659: aspartate-glutamate transporter | L-aspartate (s_0973) + L-glutamate (s_0995) ⇌ L-aspartate (s_0976) + L-glutamate (s_0991) | cytoplasm | - | - | -
r_1673: carnitine transport | (R)-carnitine (s_0021) → (R)-carnitine (s_0024) | cytoplasm | - | - | -
r_1674: carnitine-acetylcarnitine carrier | (R)-carnitine (s_0021) + O-acetylcarnitine (s_1237) → (R)-carnitine (s_0024) + O-acetylcarnitine (s_1235) | cytoplasm | - | - | -
r_1695: CO2 transport | CO2 (s_0456) ⇌ CO2 (s_0462) | cytoplasm | - | - | -
r_1700: coenzyme A transport | CoA (s_0534) ⇌ CoA (s_0529) | cytoplasm | - | - | -
r_1747: diphosphate transport | diphosphate (s_0633) ⇌ diphosphate (s_0638) | cytoplasm | - | - | -
r_1776: fatty acid transport | octanoate (s_1248) ⇌ octanoate (s_1253) | cytoplasm | - | - | -
r_1817: glyoxylate transport | glyoxylate (s_0779) ⇌ glyoxylate (s_0781) | cytoplasm | - | - | -
r_1830: H+ diffusion | H+ (s_0794) ⇌ H+ (s_0801) | cytoplasm | - | - | -
r_1885: L-erythro-4-hydroxyglutamate transport | erythro-4-hydroxy-L-glutamic acid (s_0677) ⇌ erythro-4-hydroxy-L-glutamic acid (s_0679) | cytoplasm | - | - | -
r_1971: NMN transport | NMN (s_1224) ⇌ NMN (s_1228) | cytoplasm | - | - | -
r_1980: O2 transport | oxygen (s_1275) ⇌ oxygen (s_1279) | cytoplasm | - | - | -
r_1991: oxidized thioredoxin transport | TRX1 disulphide (s_1620) ⇌ TRX1 disulphide (s_1623) | cytoplasm | - | - | -
r_2037: reduced thioredoxin transport | TRX1 (s_1616) ⇌ TRX1 (s_1619) | cytoplasm | - | - | -
r_2087: tyrosine transport | L-tyrosine (s_1051) ⇌ L-tyrosine (s_1054) | cytoplasm | - | - | -
r_2098: water diffusion | H2O (s_0803) ⇌ H2O (s_0809) | cytoplasm | - | - | -
r_2229: butyrate (n-C4:0) transport, cytoplasm-peroxisome | butyrate (s_2828) ⇌ butyrate (s_2882) | cytoplasm | - | - | -
r_2230: hexanoate (n-C6:0) transport, cytoplasm-peroxisome | hexanoate (s_2829) ⇌ hexanoate (s_2883) | cytoplasm | - | - | -
r_4601: 3-(4-hydroxyphenyl)pyruvate transport | 3-(4-hydroxyphenyl)pyruvate (s_0204) + H+ (s_0794) ⇌ 3-(4-hydroxyphenyl)pyruvate (s_0206) + H+ (s_0801) | cytoplasm | - | - | -
r_4686: propionate transport, cytosol | propionate (s_4251) ⇌ propionate (s_4250) | cytoplasm | - | - | -
r_1688: citrate/isocitrate antiport | citrate (s_0522) + isocitrate (s_0942) ⇌ citrate (s_0525) + isocitrate (s_0940) | cytoplasm | - | - | -
r_1689: citrate/malate antiport | (S)-malate (s_0066) + citrate (s_0525) ⇌ (S)-malate (s_0069) + citrate (s_0522) | cytoplasm | - | - | -
r_1930: malate/oxaloacetate shuttle | (S)-malate (s_0069) + oxaloacetate (s_1271) ⇌ (S)-malate (s_0066) + oxaloacetate (s_1274) | cytoplasm | - | - | -